AGORA2 Acinetobacter baumannii ABNIH19: Unassigned
Organism: Acinetobacter baumannii ABNIH19
5 reactions and 4 genes.

- ATP + proton + Propionate → Propinol adenylate + Diphosphate in the cytosol. Propanoate:CoA ligase (AMP-forming) irreversible, encoded by ABNIH19_RS25805.
- Propinol adenylate + Coenzyme A ⇌ AMP + proton + Propanoyl-CoA in the cytosol. Propinol Adenylate:Coa Ligase (AMP-Forming) Ec:6.2.1.17 Ec:6.2.1.1, encoded by ABNIH19_RS25805.
- ATP + D-glycerate → 3-Phospho-D-glycerate + ADP + proton in the cytosol. ATP:(R)-Glycerate 3-Phosphotransferase Ec:2.7.1.31, encoded by ABNIH19_RS37230.
- Isocitrate + Nicotinamide adenine dinucleotide phosphate ⇌ oxalatosuccinate(3-) + proton + Nicotinamide adenine dinucleotide phosphate - reduced in the cytosol. Isocitrate:NADP+ Oxidoreductase (Decarboxylating) Ec:1.1.1.42, encoded by ABNIH19_RS23325 or ABNIH19_RS23315.
- oxalatosuccinate(3-) + proton → 2-Oxoglutarate + Carbon dioxide in the cytosol. Oxalosuccinate:NADP+ Oxidoreductase (Decarboxylating) Ec:1.1.1.42, encoded by ABNIH19_RS23325 or ABNIH19_RS23315.